Pathway: Pantothenate and CoA biosynthesis - Buchnera aphidicola JF99 (Acyrthosiphon pisum)
KEGG pathway bajc00770
Organism: Buchnera aphidicola JF99 (Acyrthosiphon pisum) (Prokaryotes > Bacteria > Enterobacteria > Buchnera)
Projected from a reference pathway through KEGG orthologs, so not all of it need apply to this organism.
Class: Metabolism > Metabolism of cofactors and vitamins

Reactions:
  3-Methyl-2-oxobutanoic acid => 2-Dehydropantoate. 5,10-Methylenetetrahydrofolate + 3-Methyl-2-oxobutanoic acid + H2O <=> Tetrahydrofolate + 2-Dehydropantoate (R01226, EC 2.1.2.11). Catalysed by 3-methyl-2-oxobutanoate hydroxymethyltransferase: panB (CWS_01035).
  Pantetheine 4'-phosphate <=> Dephospho-CoA. ATP + Pantetheine 4'-phosphate <=> Diphosphate + Dephospho-CoA (R03035, EC 2.7.7.3). Catalysed by pantetheine-phosphate adenylyltransferase: coaD (CWS_03005).
  (R)-Pantoate + beta-Alanine => Pantothenate. ATP + (R)-Pantoate + beta-Alanine <=> AMP + Diphosphate + Pantothenate (R02473, EC 6.3.2.1). Catalysed by pantoate--beta-alanine ligase: panC (CWS_01030).
  Dephospho-CoA => CoA. ATP + Dephospho-CoA <=> ADP + CoA (R00130, EC 2.7.1.24). Catalysed by dephospho-CoA kinase: CWS_01065.
  CoA + Apo-[acyl-carrier protein] => Acyl-carrier protein + Adenosine 3',5'-bisphosphate. CoA + Apo-[acyl-carrier protein] <=> Adenosine 3',5'-bisphosphate + Acyl-carrier protein (R01625, EC 2.7.8.7). Catalysed by holo-[acyl-carrier protein] synthase: CWS_01335.
  Pyruvate => (S)-2-Acetolactate. (S)-2-Acetolactate + CO2 <=> 2 Pyruvate (R00226, EC 2.2.1.6). Catalysed by acetolactate synthase I/II/III large subunit: CWS_01195; acetolactate synthase I/III small subunit: CWS_01190.
  (S)-2-Acetolactate => (R)-2,3-Dihydroxy-3-methylbutanoate. (R)-2,3-Dihydroxy-3-methylbutanoate + NADP+ <=> (S)-2-Acetolactate + NADPH + H+ (R04439, EC 1.1.1.86). Catalysed by ketol-acid reductoisomerase: CWS_03075.
  (R)-2,3-Dihydroxy-3-methylbutanoate => 3-Methyl-2-oxobutanoic acid. (R)-2,3-Dihydroxy-3-methylbutanoate <=> 3-Methyl-2-oxobutanoic acid + H2O (R04441, EC 4.2.1.9). Catalysed by dihydroxy-acid dehydratase: CWS_03080.
